EMBL GEMs Desulfovibrio legallii KHC7: Cysteine Metabolism
Organism: Desulfovibrio legallii KHC7
10 reactions and 8 genes.
The model file names no subsystems; reactions are grouped by the subsystem or pathway that their identifiers have in BiGG, VMH, KEGG or MetaCyc, so a group may be only a fragment of its pathway.

- Cys-Gly + H2O -> L-Cysteine + Glycine in the cytosol. Alanyl aminopeptidase (cys-gly) (EC 3.4.13.18), encoded by WP_092154216.1.
- O-Acetyl-L-serine + Reduced thioredoxin + Thiosulfate <-> Acetate + L-Cysteine + H+ + Sulfite + Oxidized thioredoxin in the cytosol. Cysteine synthase  Thiosulfate (EC 2.5.1.47, 2.5.1.49, 4.2.99.8), encoded by WP_092154867.1.
- ATP + GTP + H2O + Sulfate -> Adenosine 5'-phosphosulfate + GDP + Phosphate + Diphosphate in the cytosol. Sulfate adenyltransferase (EC 2.7.7.4), encoded by WP_092152472.1.
- Adenosine 5'-phosphosulfate + ATP -> ADP + H+ + 3'-Phosphoadenylyl sulfate in the cytosol. Adenylyl-sulfate kinase (EC 2.7.1.25), encoded by WP_092153884.1.
- 3'-Phosphoadenylyl sulfate + Reduced thioredoxin -> 2 H+ + Adenosine 3',5'-bisphosphate + Sulfite + Oxidized thioredoxin in the cytosol. Phosphoadenylyl-sulfate reductase (thioredoxin) (EC 1.8.4.8), encoded by WP_092155196.1.
- H2O + Adenosine 3',5'-bisphosphate -> AMP + Phosphate in the cytosol. 3',5'-bisphosphate nucleotidase (EC 3.1.3.7), encoded by WP_092154961.1.
- Acetyl-CoA + L-Serine <-> O-Acetyl-L-serine + CoA in the cytosol. Serine O-acetyltransferase (EC 2.3.1.30), encoded by WP_092155242.1.
- O-Acetyl-L-serine + Hydrogen sulfide -> Acetate + L-Cysteine + H+ in the cytosol. Cysteine synthase (EC 2.5.1.65), encoded by WP_092154867.1.
- O-Acetyl-L-serine + Hydrogen sulfide -> Acetate + L-Cysteine in the cytosol. Cysteine synthase (EC 2.5.1.47, 2.5.1.65), encoded by WP_092154867.1.
- O-Acetyl-L-serine + Thiosulfate -> Acetate + S-Sulfo-L-cysteine in the cytosol. O-acetyl-L-serine sulfhydrylase (EC 2.5.1.47), encoded by WP_092152891.1 or WP_092154867.1.

Genes: WP_092153884.1, WP_092154867.1, WP_092154216.1, WP_092154961.1, WP_092155196.1, WP_092152472.1, WP_092155242.1, WP_092152891.1